A KEGG organism pathway
Organism: Amycolatopsis sp. CA-230715 (Prokaryotes > Bacteria > Actinomycetota > Amycolatopsis)
Projected from a reference pathway through KEGG orthologs, so not all of it need apply to this organism.
Only part of this genome's gene assignments is listed here.

## Reactions
* 3-Hydroxy-3-(4-methylpent-3-en-1-yl)glutaryl-CoA => 7-Methyl-3-oxo-6-octenoyl-CoA. 3-Hydroxy-3-(4-methylpent-3-en-1-yl)glutaryl-CoA <=> 7-Methyl-3-oxo-6-octenoyl-CoA + Acetate (R08090, EC 4.1.3.4). Catalysed by hydroxymethylglutaryl-CoA lyase: yngG_1 (HUW46_02720), yngG_2 (HUW46_09497).
* 7-Methyl-3-oxo-6-octenoyl-CoA => 5-Methylhex-4-enoyl-CoA. 7-Methyl-3-oxo-6-octenoyl-CoA + CoA <=> 5-Methylhex-4-enoyl-CoA + Acetyl-CoA (R08091, EC 2.3.1.16). Catalysed by acetyl-CoA acyltransferase: paaJ_1 (HUW46_00266), fadA5_1 (HUW46_00301), fadA5_2 (HUW46_00320), fadA_1 (HUW46_01250), pcaF (HUW46_08717).
* (2E)-5-Methylhexa-2,4-dienoyl-CoA => 3-Hydroxy-5-methylhex-4-enoyl-CoA. (2E)-5-Methylhexa-2,4-dienoyl-CoA + H2O <=> 3-Hydroxy-5-methylhex-4-enoyl-CoA (R08093, EC 4.2.1.17). Catalysed by enoyl-CoA hydratase: HUW46_06643; 3-hydroxyacyl-CoA dehydrogenase / enoyl-CoA hydratase / 3-hydroxybutyryl-CoA epimerase: fadJ_3 (HUW46_05790).
* 3-Hydroxy-5-methylhex-4-enoyl-CoA => 5-Methyl-3-oxo-4-hexenoyl-CoA. 3-Hydroxy-5-methylhex-4-enoyl-CoA + NAD+ <=> 5-Methyl-3-oxo-4-hexenoyl-CoA + NADH + H+ (R08094, EC 1.1.1.35). Catalysed by 3-hydroxyacyl-CoA dehydrogenase / enoyl-CoA hydratase / 3-hydroxybutyryl-CoA epimerase: fadJ_3.
* 5-Methyl-3-oxo-4-hexenoyl-CoA => 3-Methylcrotonyl-CoA. 5-Methyl-3-oxo-4-hexenoyl-CoA + CoA <=> 3-Methylcrotonyl-CoA + Acetyl-CoA (R08095, EC 2.3.1.16). Catalysed by acetyl-CoA acyltransferase: paaJ_1, fadA5_1, fadA5_2, fadA_1, pcaF.
* cis-2-Methyl-5-isopropylhexa-2,5-dienoyl-CoA => 3-Hydroxy-2,6-dimethyl-5-methylene-heptanoyl-CoA. cis-2-Methyl-5-isopropylhexa-2,5-dienoyl-CoA + H2O <=> 3-Hydroxy-2,6-dimethyl-5-methylene-heptanoyl-CoA (R06411, EC 4.2.1.17). Catalysed by enoyl-CoA hydratase: HUW46_06643; 3-hydroxyacyl-CoA dehydrogenase / enoyl-CoA hydratase / 3-hydroxybutyryl-CoA epimerase: fadJ_3.
* trans-2-Methyl-5-isopropylhexa-2,5-dienoyl-CoA => 3-Hydroxy-2,6-dimethyl-5-methylene-heptanoyl-CoA. trans-2-Methyl-5-isopropylhexa-2,5-dienoyl-CoA + H2O <=> 3-Hydroxy-2,6-dimethyl-5-methylene-heptanoyl-CoA (R06412, EC 4.2.1.17). Catalysed by enoyl-CoA hydratase: HUW46_06643; 3-hydroxyacyl-CoA dehydrogenase / enoyl-CoA hydratase / 3-hydroxybutyryl-CoA epimerase: fadJ_3.
* Links (R)-(+)-Citronellal and Citronellate. (R)-(+)-Citronellal + NAD+ + H2O <=> Citronellate + NADH + H+ (R08087, EC 1.2.1.-). Catalysed by citronellol/citronellal dehydrogenase: hcaB_10 (HUW46_07914).
* Links (S)-(-)-Citronellal and Citronellate. (S)-(-)-Citronellal + NAD+ + H2O <=> Citronellate + NADH + H+ (R08096, EC 1.2.1.-). Catalysed by citronellol/citronellal dehydrogenase: hcaB_10.
* Links beta-Citronellol and (R)-(+)-Citronellal. beta-Citronellol + NAD+ <=> (R)-(+)-Citronellal + NADH + H+ (R10125, EC 1.1.1.-). Catalysed by citronellol/citronellal dehydrogenase: hcaB_10.
* Links (-)-Citronellol and (S)-(-)-Citronellal. (-)-Citronellol + NAD+ <=> (S)-(-)-Citronellal + NADH + H+ (R10126, EC 1.1.1.-). Catalysed by citronellol/citronellal dehydrogenase: hcaB_10.

Name of this pathway: Pinene, camphor and geraniol degradation - Amycolatopsis sp. CA-230715
KEGG pathway amyz00907
Class: Metabolism > Metabolism of terpenoids and polyketides
